P3_B4 (Mvgnu/glyclact): Lysine metabolism
Organism: an organism or community that the file does not name
8 reactions and 3 genes.
The model file names no subsystems; reactions are grouped by the subsystem or pathway that their identifiers have in BiGG, VMH, KEGG or MetaCyc, so a group may be only a fragment of its pathway.

- L 2 Aminoadipate 6 semialdehyde + H2O + NAD+ -> L 2 Aminoadipate + 2 H+ + NADH in the cytosol. L-aminoadipate-semialdehyde dehydrogenase (NADH) (EC 1.2.1.31), no gene assigned.
- 2 Oxoadipate + L-Glutamate <-> L 2 Aminoadipate + 2-Oxoglutarate in the cytosol. 2 aminoadipate transaminase (EC 2.6.1.39), encoded by IMMFLOJA_04086.
- 5-Aminopentanoate + 2-Oxoglutarate <-> L-Glutamate + 5-Oxopentanoate in the cytosol. 5-aminopentanoate:2-oxoglutarate aminotransferase (EC 2.6.1.48), no gene assigned.
- H2O + NAD+ + 5-Oxopentanoate <-> Glutarate + 2 H+ + NADH in the cytosol. Glutarate-semialdehyde:NAD+ oxidoreductase (EC 1.2.1.20), encoded by IMMFLOJA_05415.
- 2-Oxoglutarate + Glutarate + O2 -> (S)-2-Hydroxyglutarate + CO2 + Succinate in the cytosol. Glutarate hydroxylase, no gene assigned.
- 1,5-Diaminopentane + 2-Oxoglutarate -> L-Glutamate + H2O + H+ + Piperideine in the cytosol. Cadaverine aminotranferase, no gene assigned.
- 2 H2O + NAD+ + Piperideine -> 5-Aminopentanoate + H+ + NADH in the cytosol. Piperideine dehydrogenase (EC 1.5.1), encoded by IMMFLOJA_02284.
- L-Lysine <-> D-Lysine in the cytosol. Lysine racemase (EC 5.1.1.5, 5.1.1.9), no gene assigned.